model_modified (SysBioChalmers/EnzymeConstrained_humanModels): Carnitine shuttle (endoplasmic reticular)
Organism: Homo sapiens
131 reactions and 7 genes.

reaction | equation | compartment | EC | gene rule | PMID
HMR_2780 | CoA + O-acetylcarnitine ⇌ acetyl-CoA + L-carnitine | endoplasmic reticulum | 2.3.1.7 | CRAT | -
HMR_2778 | L-carnitine [cytosol] + O-acetylcarnitine [endoplasmic reticulum] ⇌ L-carnitine [endoplasmic reticulum] + O-acetylcarnitine [cytosol] | several | - | SLC22A5 | -
HMR_2783 | L-carnitine [cytosol] + malonyl-carnitin [endoplasmic reticulum] ⇌ L-carnitine [endoplasmic reticulum] + malonyl-carnitin [cytosol] | several | - | SLC25A20 or SLC25A29 | -
HMR_2785 | CoA + malonyl-carnitin ⇌ L-carnitine + malonyl-CoA | endoplasmic reticulum | 2.3.1.7 | CRAT | -
HMR_2787 | dodecanoylcarnitine [endoplasmic reticulum] + L-carnitine [cytosol] ⇌ dodecanoylcarnitine [cytosol] + L-carnitine [endoplasmic reticulum] | several | - | SLC22A5 | -
HMR_2788 | CoA + dodecanoylcarnitine ⇌ lauroyl-CoA + L-carnitine | endoplasmic reticulum | 2.3.1.7 | CRAT | -
HMR_2789 | L-carnitine [cytosol] + tridecanoylcarnitine [endoplasmic reticulum] ⇌ L-carnitine [endoplasmic reticulum] + tridecanoylcarnitine [cytosol] | several | - | SLC22A5 | -
HMR_2790 | CoA + tridecanoylcarnitine ⇌ L-carnitine + tridecanoyl-CoA | endoplasmic reticulum | 2.3.1.7 | CRAT | -
HMR_2791 | L-carnitine [cytosol] + tetradecanoylcarnitine [endoplasmic reticulum] ⇌ L-carnitine [endoplasmic reticulum] + tetradecanoylcarnitine [cytosol] | several | - | SLC22A5 | -
HMR_2792 | CoA + tetradecanoylcarnitine ⇌ L-carnitine + myristoyl-CoA | endoplasmic reticulum | 2.3.1.7 | CRAT | -
HMR_2793 | L-carnitine [cytosol] + tetradecenoylcarnitine(5) [endoplasmic reticulum] ⇌ L-carnitine [endoplasmic reticulum] + tetradecenoylcarnitine(5) [cytosol] | several | - | SLC22A5 | -
HMR_2794 | (9E)-tetradecenoyl-CoA + L-carnitine ⇌ CoA + tetradecenoylcarnitine(5) | endoplasmic reticulum | 2.3.1.7 | CRAT | -
HMR_2795 | L-carnitine [cytosol] + tetradecenoylcarnitine(7) [endoplasmic reticulum] ⇌ L-carnitine [endoplasmic reticulum] + tetradecenoylcarnitine(7) [cytosol] | several | - | SLC22A5 | -
HMR_2796 | (7Z)-tetradecenoyl-CoA + L-carnitine ⇌ CoA + tetradecenoylcarnitine(7) | endoplasmic reticulum | 2.3.1.7 | CRAT | -
HMR_2797 | L-carnitine [cytosol] + tetradecenoylcarnitine(9) [endoplasmic reticulum] ⇌ L-carnitine [endoplasmic reticulum] + tetradecenoylcarnitine(9) [cytosol] | several | - | SLC22A5 | -
HMR_2798 | 5-tetradecenoyl-CoA + L-carnitine ⇌ CoA + tetradecenoylcarnitine(9) | endoplasmic reticulum | 2.3.1.7 | CRAT | -
HMR_2799 | L-carnitine [cytosol] + pentadecanoylcarnitine [endoplasmic reticulum] ⇌ L-carnitine [endoplasmic reticulum] + pentadecanoylcarnitine [cytosol] | several | - | SLC22A5 | -
HMR_2800 | CoA + pentadecanoylcarnitine ⇌ L-carnitine + pentadecanoyl-CoA | endoplasmic reticulum | 2.3.1.7 | CRAT | -
HMR_2801 | L-carnitine [cytosol] + L-palmitoylcarnitine [endoplasmic reticulum] ⇌ L-carnitine [endoplasmic reticulum] + L-palmitoylcarnitine [cytosol] | several | - | SLC22A5 | -
HMR_2803 | CoA + L-palmitoylcarnitine ⇌ L-carnitine + palmitoyl-CoA | endoplasmic reticulum | 2.3.1.7 | CRAT | -
HMR_2805 | hexadecenoylcarnitine(9) [endoplasmic reticulum] + L-carnitine [cytosol] ⇌ hexadecenoylcarnitine(9) [cytosol] + L-carnitine [endoplasmic reticulum] | several | - | SLC22A5 | -
HMR_2806 | 7-hexadecenoyl-CoA + L-carnitine ⇌ CoA + hexadecenoylcarnitine(9) | endoplasmic reticulum | 2.3.1.7 | CRAT | -
HMR_2807 | L-carnitine [cytosol] + palmitoleoyl-carnitine [endoplasmic reticulum] ⇌ L-carnitine [endoplasmic reticulum] + palmitoleoyl-carnitine [cytosol] | several | - | SLC22A5 | -
HMR_2809 | CoA + palmitoleoyl-carnitine ⇌ L-carnitine + palmitoleoyl-CoA | endoplasmic reticulum | 2.3.1.7 | CRAT | -
HMR_2811 | heptadecanoylcarnitine [endoplasmic reticulum] + L-carnitine [cytosol] ⇌ heptadecanoylcarnitine [cytosol] + L-carnitine [endoplasmic reticulum] | several | - | SLC22A5 | -
HMR_2812 | CoA + heptadecanoylcarnitine ⇌ heptadecanoyl-CoA + L-carnitine | endoplasmic reticulum | 2.3.1.7 | CRAT | -
HMR_2813 | heptadecenoylcarnitine(7) [endoplasmic reticulum] + L-carnitine [cytosol] ⇌ heptadecenoylcarnitine(7) [cytosol] + L-carnitine [endoplasmic reticulum] | several | - | SLC22A5 | -
HMR_2814 | (10Z)-heptadecenoyl-CoA + L-carnitine ⇌ CoA + heptadecenoylcarnitine(7) | endoplasmic reticulum | 2.3.1.7 | CRAT | -
HMR_2815 | heptadecenoylcarnitine(8) [endoplasmic reticulum] + L-carnitine [cytosol] ⇌ heptadecenoylcarnitine(8) [cytosol] + L-carnitine [endoplasmic reticulum] | several | - | SLC22A5 | -
HMR_2816 | 9-heptadecenoyl-CoA + L-carnitine ⇌ CoA + heptadecenoylcarnitine(8) | endoplasmic reticulum | 2.3.1.7 | CRAT | -
HMR_2817: HMR 2817 | L-carnitine [cytosol] + stearoylcarnitine [endoplasmic reticulum] ⇌ L-carnitine [endoplasmic reticulum] + stearoylcarnitine [cytosol] | several | - | SLC22A5 | -
HMR_2819: Carnitine O-Acetyltransferase | CoA + stearoylcarnitine ⇌ L-carnitine + stearoyl-CoA | endoplasmic reticulum | 2.3.1.7 | CRAT | -
HMR_2821: HMR 2821 | L-carnitine [cytosol] + octadecenoylcarnitine(5) [endoplasmic reticulum] ⇌ L-carnitine [endoplasmic reticulum] + octadecenoylcarnitine(5) [cytosol] | several | - | SLC22A5 | -
HMR_2822 | (13Z)-octadecenoyl-CoA + L-carnitine ⇌ CoA + octadecenoylcarnitine(5) | endoplasmic reticulum | 2.3.1.7 | CRAT | -
HMR_2823 | L-carnitine [cytosol] + octadecenoylcarnitine(7) [endoplasmic reticulum] ⇌ L-carnitine [endoplasmic reticulum] + octadecenoylcarnitine(7) [cytosol] | several | - | SLC22A5 | -
HMR_2824 | CoA + octadecenoylcarnitine(7) ⇌ cis-vaccenoyl-CoA + L-carnitine | endoplasmic reticulum | 2.3.1.7 | CRAT | -
HMR_2825 | L-carnitine [endoplasmic reticulum] + L-oleoylcarnitine [cytosol] → L-carnitine [cytosol] + L-oleoylcarnitine [endoplasmic reticulum] | several | - | SLC22A5 | -
HMR_2831 | L-carnitine [cytosol] + octadecenoylcarnitine(11) [endoplasmic reticulum] ⇌ L-carnitine [endoplasmic reticulum] + octadecenoylcarnitine(11) [cytosol] | several | - | SLC22A5 | -
HMR_2827: Carnitine O-Acetyltransferase | CoA + L-oleoylcarnitine ⇌ L-carnitine + oleoyl-CoA | endoplasmic reticulum | 2.3.1.7 | CRAT | -
HMR_2829 | (9E)-octadecenoylcarnitine [cytosol] + L-carnitine [endoplasmic reticulum] → (9E)-octadecenoylcarnitine [endoplasmic reticulum] + L-carnitine [cytosol] | several | - | SLC22A5 | -
HMR_2830 | (9E)-octadecenoylcarnitine + CoA → (9E)-octadecenoyl-CoA + L-carnitine | endoplasmic reticulum | 2.3.1.7 | CRAT | -
HMR_2832 | (7Z)-octadecenoyl-CoA + L-carnitine ⇌ CoA + octadecenoylcarnitine(11) | endoplasmic reticulum | 2.3.1.7 | CRAT | -
HMR_2833 | (6Z,9Z)-octadecadienoylcarnitine [cytosol] + L-carnitine [endoplasmic reticulum] → (6Z,9Z)-octadecadienoylcarnitine [endoplasmic reticulum] + L-carnitine [cytosol] | several | - | SLC22A5 | -
HMR_2834 | (6Z,9Z)-octadecadienoylcarnitine + CoA → (6Z,9Z)-octadecadienoyl-CoA + L-carnitine | endoplasmic reticulum | 2.3.1.7 | CRAT | -
HMR_2835 | L-carnitine [cytosol] + nonadecanoylcarnitine [endoplasmic reticulum] ⇌ L-carnitine [endoplasmic reticulum] + nonadecanoylcarnitine [cytosol] | several | - | SLC22A5 | -
HMR_2836 | CoA + nonadecanoylcarnitine ⇌ L-carnitine + nonadecanoyl-CoA | endoplasmic reticulum | 2.3.1.7 | CRAT | -
HMR_2837 | eicosanoylcarnitine [endoplasmic reticulum] + L-carnitine [cytosol] ⇌ eicosanoylcarnitine [cytosol] + L-carnitine [endoplasmic reticulum] | several | - | SLC22A5 | -
HMR_2838 | CoA + eicosanoylcarnitine ⇌ eicosanoyl-CoA + L-carnitine | endoplasmic reticulum | 2.3.1.7 | CRAT | -
HMR_2839 | eicosenoylcarnitine(9) [endoplasmic reticulum] + L-carnitine [cytosol] ⇌ eicosenoylcarnitine(9) [cytosol] + L-carnitine [endoplasmic reticulum] | several | - | SLC22A5 | -
HMR_2840 | (11Z)-eicosenoyl-CoA + L-carnitine ⇌ CoA + eicosenoylcarnitine(9) | endoplasmic reticulum | 2.3.1.7 | CRAT | -
HMR_2841 | eicosenoylcarnitine(11) [endoplasmic reticulum] + L-carnitine [cytosol] ⇌ eicosenoylcarnitine(11) [cytosol] + L-carnitine [endoplasmic reticulum] | several | - | SLC22A5 | -
HMR_2842 | 9-eicosenoyl-CoA + L-carnitine ⇌ CoA + eicosenoylcarnitine(11) | endoplasmic reticulum | 2.3.1.7 | CRAT | -
HMR_2843 | eicosenoylcarnitine(7) [endoplasmic reticulum] + L-carnitine [cytosol] ⇌ eicosenoylcarnitine(7) [cytosol] + L-carnitine [endoplasmic reticulum] | several | - | SLC22A5 | -
HMR_2844 | (13Z)-eicosenoyl-CoA + L-carnitine ⇌ CoA + eicosenoylcarnitine(7) | endoplasmic reticulum | 2.3.1.7 | CRAT | -
HMR_2845 | (8Z,11Z)-eicosadienoylcarnitine [cytosol] + L-carnitine [endoplasmic reticulum] ⇌ (8Z,11Z)-eicosadienoylcarnitine [endoplasmic reticulum] + L-carnitine [cytosol] | several | - | SLC22A5 | -
HMR_2846 | (8Z,11Z)-eicosadienoyl-CoA + L-carnitine ⇌ (8Z,11Z)-eicosadienoylcarnitine + CoA | endoplasmic reticulum | 2.3.1.7 | CRAT | -
HMR_2847 | (5Z,8Z,11Z)-eicosatrienoylcarnitine [cytosol] + L-carnitine [endoplasmic reticulum] ⇌ (5Z,8Z,11Z)-eicosatrienoylcarnitine [endoplasmic reticulum] + L-carnitine [cytosol] | several | - | SLC22A5 | -
HMR_2848 | (5Z,8Z,11Z)-eicosatrienoyl-CoA + L-carnitine ⇌ (5Z,8Z,11Z)-eicosatrienoylcarnitine + CoA | endoplasmic reticulum | 2.3.1.7 | CRAT | -
HMR_2849 | heneicosanoylcarnitine [endoplasmic reticulum] + L-carnitine [cytosol] ⇌ heneicosanoylcarnitine [cytosol] + L-carnitine [endoplasmic reticulum] | several | - | SLC22A5 | -
HMR_2850 | CoA + heneicosanoylcarnitine ⇌ heneicosanoyl-CoA + L-carnitine | endoplasmic reticulum | 2.3.1.7 | CRAT | -
HMR_2851: HMR 2851 | docosanoylcarnitine [endoplasmic reticulum] + L-carnitine [cytosol] ⇌ docosanoylcarnitine [cytosol] + L-carnitine [endoplasmic reticulum] | several | - | SLC22A5 | -
HMR_2852: Carnitine O-Acetyltransferase | CoA + docosanoylcarnitine ⇌ docosanoyl-CoA + L-carnitine | endoplasmic reticulum | 2.3.1.7 | CRAT | -
HMR_2853 | docosenoylcarnitine [endoplasmic reticulum] + L-carnitine [cytosol] ⇌ docosenoylcarnitine [cytosol] + L-carnitine [endoplasmic reticulum] | several | - | SLC22A5 | -
HMR_2854 | (13Z)-docosenoyl-CoA + L-carnitine ⇌ CoA + docosenoylcarnitine | endoplasmic reticulum | 2.3.1.7 | CRAT | -
HMR_2855 | docosenoylcarnitine(11) [endoplasmic reticulum] + L-carnitine [cytosol] ⇌ docosenoylcarnitine(11) [cytosol] + L-carnitine [endoplasmic reticulum] | several | - | SLC22A5 | -
HMR_2856 | (11Z)-docosenoyl-CoA + L-carnitine ⇌ CoA + docosenoylcarnitine(11) | endoplasmic reticulum | 2.3.1.7 | CRAT | -
HMR_2857: HMR 2857 | L-carnitine [cytosol] + octadecatrienoylcarnitine [endoplasmic reticulum] ⇌ L-carnitine [endoplasmic reticulum] + octadecatrienoylcarnitine [cytosol] | several | - | SLC22A5 | -
HMR_2859: Carnitine O-Acetyltransferase | CoA + octadecatrienoylcarnitine ⇌ L-carnitine + linolenoyl-CoA | endoplasmic reticulum | 2.3.1.7 | CRAT | -
HMR_2861: HMR 2861 | (6Z,9Z,12Z,15Z)-octadecatetraenoylcarnitine [cytosol] + L-carnitine [endoplasmic reticulum] ⇌ (6Z,9Z,12Z,15Z)-octadecatetraenoylcarnitine [endoplasmic reticulum] + L-carnitine [cytosol] | several | - | SLC22A5 | -
HMR_2862: Carnitine O-Acetyltransferase | (6Z,9Z,12Z,15Z)-octadecatetraenoyl-CoA + L-carnitine ⇌ (6Z,9Z,12Z,15Z)-octadecatetraenoylcarnitine + CoA | endoplasmic reticulum | 2.3.1.7 | CRAT | -
HMR_2863 | (8Z,11Z,14Z,17Z)-eicosatetraenoylcarnitine [cytosol] + L-carnitine [endoplasmic reticulum] ⇌ (8Z,11Z,14Z,17Z)-eicosatetraenoylcarnitine [endoplasmic reticulum] + L-carnitine [cytosol] | several | - | SLC22A5 | -
HMR_2864 | (8Z,11Z,14Z,17Z)-eicosatetraenoyl-CoA + L-carnitine ⇌ (8Z,11Z,14Z,17Z)-eicosatetraenoylcarnitine + CoA | endoplasmic reticulum | 2.3.1.7 | CRAT | -
HMR_2865: HMR 2865 | (5Z,8Z,11Z,14Z,17Z)-eicosapentaenoylcarnitine [cytosol] + L-carnitine [endoplasmic reticulum] ⇌ (5Z,8Z,11Z,14Z,17Z)-eicosapentaenoylcarnitine [endoplasmic reticulum] + L-carnitine [cytosol] | several | - | SLC22A5 | -
HMR_2866: Carnitine O-Acetyltransferase | (5Z,8Z,11Z,14Z,17Z)-eicosapentaenoyl-CoA + L-carnitine ⇌ (5Z,8Z,11Z,14Z,17Z)-eicosapentaenoylcarnitine + CoA | endoplasmic reticulum | 2.3.1.7 | CRAT | -
HMR_2867 | (7Z,10Z,13Z,16Z,19Z)-docosapentaenoylcarnitine [cytosol] + L-carnitine [endoplasmic reticulum] ⇌ (7Z,10Z,13Z,16Z,19Z)-docosapentaenoylcarnitine [endoplasmic reticulum] + L-carnitine [cytosol] | several | - | SLC22A5 | -
HMR_2868 | (7Z,10Z,13Z,16Z,19Z)-docosapentaenoyl-CoA + L-carnitine ⇌ (7Z,10Z,13Z,16Z,19Z)-docosapentaenoylcarnitine + CoA | endoplasmic reticulum | 2.3.1.7 | CRAT | -
HMR_2869 | docosahexaenoylcarnitine [endoplasmic reticulum] + L-carnitine [cytosol] ⇌ docosahexaenoylcarnitine [cytosol] + L-carnitine [endoplasmic reticulum] | several | - | SLC22A5 | -
HMR_2870 | (4Z,7Z,10Z,13Z,16Z,19Z)-docosahexaenoyl-CoA + L-carnitine ⇌ CoA + docosahexaenoylcarnitine | endoplasmic reticulum | 2.3.1.7 | CRAT | -
HMR_2871 | (11Z,14Z,17Z)-eicosatrienoylcarnitine [cytosol] + L-carnitine [endoplasmic reticulum] ⇌ (11Z,14Z,17Z)-eicosatrienoylcarnitine [endoplasmic reticulum] + L-carnitine [cytosol] | several | - | SLC22A5 | -
HMR_2872 | (11Z,14Z,17Z)-eicosatrienoyl-CoA + L-carnitine ⇌ (11Z,14Z,17Z)-eicosatrienoylcarnitine + CoA | endoplasmic reticulum | 2.3.1.7 | CRAT | -
HMR_2873 | 13,16,19-docosatrienoylcarnitine [cytosol] + L-carnitine [endoplasmic reticulum] ⇌ 13,16,19-docosatrienoylcarnitine [endoplasmic reticulum] + L-carnitine [cytosol] | several | - | SLC22A5 | -
HMR_2874 | 13,16,19-docosatrienoyl-CoA + L-carnitine ⇌ 13,16,19-docosatrienoylcarnitine + CoA | endoplasmic reticulum | 2.3.1.7 | CRAT | -
HMR_2875 | 10,13,16,19-docosatetraenoylcarnitine [cytosol] + L-carnitine [endoplasmic reticulum] ⇌ 10,13,16,19-docosatetraenoylcarnitine [endoplasmic reticulum] + L-carnitine [cytosol] | several | - | SLC22A5 | -
HMR_2876 | 10,13,16,19-docosatetraenoyl-CoA + L-carnitine ⇌ 10,13,16,19-docosatetraenoylcarnitine + CoA | endoplasmic reticulum | 2.3.1.7 | CRAT | -
HMR_2878 | 12,15,18,21-tetracosatetraenoylcarnitine [cytosol] + L-carnitine [endoplasmic reticulum] ⇌ 12,15,18,21-tetracosatetraenoylcarnitine [endoplasmic reticulum] + L-carnitine [cytosol] | several | - | SLC22A5 | -
HMR_2879 | 12,15,18,21-tetracosatetraenoyl-CoA + L-carnitine ⇌ 12,15,18,21-tetracosatetraenoylcarnitine + CoA | endoplasmic reticulum | 2.3.1.7 | CRAT | -
HMR_2880 | L-carnitine [cytosol] + linoleic-carnitine [endoplasmic reticulum] ⇌ L-carnitine [endoplasmic reticulum] + linoleic-carnitine [cytosol] | several | - | SLC22A5 | -
HMR_2882 | CoA + linoleic-carnitine ⇌ L-carnitine + linoleoyl-CoA | endoplasmic reticulum | 2.3.1.7 | CRAT | -
HMR_2884: HMR 2884 | gamma-linolenoylcarnitine [endoplasmic reticulum] + L-carnitine [cytosol] ⇌ gamma-linolenoylcarnitine [cytosol] + L-carnitine [endoplasmic reticulum] | several | - | SLC22A5 | -
HMR_2886: Carnitine O-Acetyltransferase | CoA + gamma-linolenoylcarnitine ⇌ gamma-linolenoyl-CoA + L-carnitine | endoplasmic reticulum | 2.3.1.7 | CRAT | -
HMR_2888: HMR 2888 | eicosatrienoylcarnitine [endoplasmic reticulum] + L-carnitine [cytosol] ⇌ eicosatrienoylcarnitine [cytosol] + L-carnitine [endoplasmic reticulum] | several | - | SLC22A5 | -
HMR_2890: Carnitine O-Acetyltransferase | CoA + eicosatrienoylcarnitine ⇌ dihomo-gamma-linolenoyl-CoA + L-carnitine | endoplasmic reticulum | 2.3.1.7 | CRAT | -
HMR_2892 | arachidonyl-carnitine [endoplasmic reticulum] + L-carnitine [cytosol] ⇌ arachidonyl-carnitine [cytosol] + L-carnitine [endoplasmic reticulum] | several | - | SLC22A5 | -
HMR_2894 | arachidonyl-carnitine + CoA ⇌ arachidonyl-CoA + L-carnitine | endoplasmic reticulum | 2.3.1.7 | CRAT | -
HMR_2896 | L-carnitine [cytosol] + ocosatetraenoylcarnitine [endoplasmic reticulum] ⇌ L-carnitine [endoplasmic reticulum] + ocosatetraenoylcarnitine [cytosol] | several | - | SLC22A5 | -
HMR_2897 | (7Z,10Z,13Z,16Z)-docosatetraenoyl-CoA + L-carnitine ⇌ CoA + ocosatetraenoylcarnitine | endoplasmic reticulum | 2.3.1.7 | CRAT | -
HMR_2898 | (4Z,7Z,10Z,13Z,16Z)-docosapentaenoylcarnitine [cytosol] + L-carnitine [endoplasmic reticulum] ⇌ (4Z,7Z,10Z,13Z,16Z)-docosapentaenoylcarnitine [endoplasmic reticulum] + L-carnitine [cytosol] | several | - | SLC22A5 | -
HMR_2899 | (4Z,7Z,10Z,13Z,16Z)-docosapentaenoyl-CoA + L-carnitine ⇌ (4Z,7Z,10Z,13Z,16Z)-docosapentaenoylcarnitine + CoA | endoplasmic reticulum | 2.3.1.7 | CRAT | -
HMR_2900 | eicosadienoylcarnitine [endoplasmic reticulum] + L-carnitine [cytosol] ⇌ eicosadienoylcarnitine [cytosol] + L-carnitine [endoplasmic reticulum] | several | - | SLC22A5 | -
HMR_2901 | (11Z,14Z)-eicosadienoyl-CoA + L-carnitine ⇌ CoA + eicosadienoylcarnitine | endoplasmic reticulum | 2.3.1.7 | CRAT | -
HMR_2902 | (13Z,16Z)-docosadienoylcarnitine [cytosol] + L-carnitine [endoplasmic reticulum] ⇌ (13Z,16Z)-docosadienoylcarnitine [endoplasmic reticulum] + L-carnitine [cytosol] | several | - | SLC22A5 | -
HMR_2903 | (13Z,16Z)-docosadienoyl-CoA + L-carnitine ⇌ (13Z,16Z)-docosadienoylcarnitine + CoA | endoplasmic reticulum | 2.3.1.7 | CRAT | -
HMR_2904 | 10,13,16-docosatrienoylcarnitine [cytosol] + L-carnitine [endoplasmic reticulum] ⇌ 10,13,16-docosatrienoylcarnitine [endoplasmic reticulum] + L-carnitine [cytosol] | several | - | SLC22A5 | -
HMR_2905 | 10,13,16-docosatrienoyl-CoA + L-carnitine ⇌ 10,13,16-docosatrienoylcarnitine + CoA | endoplasmic reticulum | 2.3.1.7 | CRAT | -
HMR_2906 | CoA + tricosanoylcarnitine ⇌ L-carnitine + tricosanoyl-CoA | cytosol | 2.3.1.21 | CPT1A or CPT1C or CPT1B | -
HMR_2907 | L-carnitine [cytosol] + tricosanoylcarnitine [endoplasmic reticulum] ⇌ L-carnitine [endoplasmic reticulum] + tricosanoylcarnitine [cytosol] | several | - | SLC22A5 | -
HMR_2908 | CoA + tricosanoylcarnitine ⇌ L-carnitine + tricosanoyl-CoA | endoplasmic reticulum | 2.3.1.7 | CRAT | -
HMR_2910 | L-carnitine [cytosol] + tetracosanoylcarnitine [endoplasmic reticulum] ⇌ L-carnitine [endoplasmic reticulum] + tetracosanoylcarnitine [cytosol] | several | - | SLC22A5 | -
HMR_2911 | CoA + tetracosanoylcarnitine ⇌ L-carnitine + tetracosanoyl-CoA | endoplasmic reticulum | 2.3.1.7 | CRAT | -
HMR_2913 | (15Z)-tetracosenoylcarnitine [cytosol] + L-carnitine [endoplasmic reticulum] ⇌ (15Z)-tetracosenoylcarnitine [endoplasmic reticulum] + L-carnitine [cytosol] | several | - | SLC22A5 | -
HMR_2914 | (15Z)-tetracosenoyl-CoA + L-carnitine ⇌ (15Z)-tetracosenoylcarnitine + CoA | endoplasmic reticulum | 2.3.1.7 | CRAT | -
HMR_2909 | CoA + tetracosanoylcarnitine ⇌ L-carnitine + tetracosanoyl-CoA | cytosol | 2.3.1.21 | CPT1A or CPT1C or CPT1B | -
HMR_2912 | (15Z)-tetracosenoyl-CoA + L-carnitine ⇌ (15Z)-tetracosenoylcarnitine + CoA | cytosol | 2.3.1.21 | CPT1A or CPT1C or CPT1B | -
HMR_2915 | CoA + hexacosanoylcarnitine ⇌ hexacosanoyl-CoA + L-carnitine | cytosol | 2.3.1.21 | CPT1A or CPT1C or CPT1B | -
HMR_2916 | hexacosanoylcarnitine [endoplasmic reticulum] + L-carnitine [cytosol] ⇌ hexacosanoylcarnitine [cytosol] + L-carnitine [endoplasmic reticulum] | several | - | SLC22A5 | -
HMR_2917 | CoA + hexacosanoylcarnitine ⇌ hexacosanoyl-CoA + L-carnitine | endoplasmic reticulum | 2.3.1.7 | CRAT | -
HMR_2919 | hexacosenoylcarnitine [endoplasmic reticulum] + L-carnitine [cytosol] ⇌ hexacosenoylcarnitine [cytosol] + L-carnitine [endoplasmic reticulum] | several | - | SLC22A5 | -
HMR_2918 | CoA + hexacosenoylcarnitine ⇌ hexacosenoyl-CoA + L-carnitine | cytosol | 2.3.1.21 | CPT1A or CPT1C or CPT1B | -
HMR_2921 | (9Z,12Z,15Z,18Z,21Z)-tetracosapentaenoyl-CoA + L-carnitine ⇌ (9Z,12Z,15Z,18Z,21Z)-tetracosapentaenoylcarnitine + CoA | cytosol | 2.3.1.21 | CPT1A or CPT1C or CPT1B | -
HMR_2922 | (9Z,12Z,15Z,18Z,21Z)-tetracosapentaenoylcarnitine [cytosol] + L-carnitine [endoplasmic reticulum] ⇌ (9Z,12Z,15Z,18Z,21Z)-tetracosapentaenoylcarnitine [endoplasmic reticulum] + L-carnitine [cytosol] | several | - | SLC22A5 | -
HMR_2923 | (9Z,12Z,15Z,18Z,21Z)-tetracosapentaenoyl-CoA + L-carnitine ⇌ (9Z,12Z,15Z,18Z,21Z)-tetracosapentaenoylcarnitine + CoA | endoplasmic reticulum | 2.3.1.7 | CRAT | -
HMR_2924 | (9Z,12Z,15Z,18Z)-tetracosatetraenoyl-CoA + L-carnitine ⇌ (9Z,12Z,15Z,18Z)-tetracosatetraenoylcarnitine + CoA | cytosol | 2.3.1.21 | CPT1A or CPT1C or CPT1B | -
HMR_2925 | (9Z,12Z,15Z,18Z)-tetracosatetraenoylcarnitine [cytosol] + L-carnitine [endoplasmic reticulum] ⇌ (9Z,12Z,15Z,18Z)-tetracosatetraenoylcarnitine [endoplasmic reticulum] + L-carnitine [cytosol] | several | - | SLC22A5 | -
HMR_2926 | (9Z,12Z,15Z,18Z)-tetracosatetraenoyl-CoA + L-carnitine ⇌ (9Z,12Z,15Z,18Z)-tetracosatetraenoylcarnitine + CoA | endoplasmic reticulum | 2.3.1.7 | CRAT | -
HMR_2927 | (6Z,9Z,12Z,15Z,18Z)-tetracosapentaenoyl-CoA + L-carnitine ⇌ (6Z,9Z,12Z,15Z,18Z)-tetracosapentaenoylcarnitine + CoA | cytosol | 2.3.1.21 | CPT1A or CPT1C or CPT1B | -
HMR_2928 | (6Z,9Z,12Z,15Z,18Z)-tetracosapentaenoylcarnitine [cytosol] + L-carnitine [endoplasmic reticulum] ⇌ (6Z,9Z,12Z,15Z,18Z)-tetracosapentaenoylcarnitine [endoplasmic reticulum] + L-carnitine [cytosol] | several | - | SLC22A5 | -
HMR_2929 | (6Z,9Z,12Z,15Z,18Z)-tetracosapentaenoyl-CoA + L-carnitine ⇌ (6Z,9Z,12Z,15Z,18Z)-tetracosapentaenoylcarnitine + CoA | endoplasmic reticulum | 2.3.1.7 | CRAT | -
HMR_2930 | (6Z,9Z,12Z,15Z,18Z,21Z)-tetracosahexaenoyl-CoA + L-carnitine ⇌ (6Z,9Z,12Z,15Z,18Z,21Z)-tetracosahexaenoylcarnitine + CoA | cytosol | 2.3.1.21 | CPT1A or CPT1C or CPT1B | -
HMR_2931 | (6Z,9Z,12Z,15Z,18Z,21Z)-tetracosahexaenoylcarnitine [cytosol] + L-carnitine [endoplasmic reticulum] ⇌ (6Z,9Z,12Z,15Z,18Z,21Z)-tetracosahexaenoylcarnitine [endoplasmic reticulum] + L-carnitine [cytosol] | several | - | SLC22A5 | -
HMR_2932 | (6Z,9Z,12Z,15Z,18Z,21Z)-tetracosahexaenoyl-CoA + L-carnitine ⇌ (6Z,9Z,12Z,15Z,18Z,21Z)-tetracosahexaenoylcarnitine + CoA | endoplasmic reticulum | 2.3.1.7 | CRAT | -
HMR_2920 | CoA + hexacosenoylcarnitine ⇌ hexacosenoyl-CoA + L-carnitine | endoplasmic reticulum | 2.3.1.7 | CRAT | -

Genes: SLC22A5, CRAT, SLC25A20, SLC25A29, CPT1A, CPT1C, CPT1B